One subsystem of 1882754.0 (lanl/friendlyNets), a genome-scale metabolic model of Clostridium sp. DSM 4029: 5 reactions and 4 genes.
The model file names no subsystems; reactions are grouped by the subsystem or pathway that their identifiers have in BiGG, VMH, KEGG or MetaCyc, so a group may be only a fragment of its pathway.

1. methanol:NAD+ oxidoreductase, EC 1.1.1.244
   Methanol + NAD -> NADH + Formaldehyde + H+  (cytosol)

2. S-(hydroxymethyl)glutathione synthase, EC 4.4.1.22
   GSH + Formaldehyde <-> S-(Hydroxymethyl)glutathione  (cytosol)

3. ATP:D-fructose-6-phosphate 1-phosphotransferase, EC 2.7.1.11
   D-fructose-6-phosphate + ATP -> D-fructose-1,6-bisphosphate + ADP + H+  (cytosol)
   Genes: WP_268059952.1

4. D-Fructose-1,6-bisphosphate 1-phosphohydrolase, EC 3.1.3.11
   H2O + D-fructose-1,6-bisphosphate -> Phosphate + D-fructose-6-phosphate  (cytosol)
   Genes: WP_268061813.1 or WP_268060067.1

5. D-fructose-1,6-bisphosphate D-glyceraldehyde-3-phosphate-lyase (glycerone-phosphate-forming), EC 4.1.2.13
   D-fructose-1,6-bisphosphate <-> Glycerone-phosphate + Glyceraldehyde3-phosphate  (cytosol)
   Genes: WP_268061355.1

Subsystem: Methane metabolism